Escherichia_coli_K12_SEED_model (yw595/SEED): Glycine cleavage system
Organism: Escherichia coli K-12
3 reactions and 4 genes.

reaction | equation | compartment | EC | gene rule | PMID
glycine:lipoylprotein oxidoreductase (decarboxylating and | Glycine + H+ + Lipoylprotein => CO2 + S-Aminomethyldihydrolipoylprotein | cytosol | 1.4.4.2 | peg.2855 | -
S-aminomethyldihydrolipoylprotein:(6S)-tetrahydrofolate | Tetrahydrofolate + S-Aminomethyldihydrolipoylprotein => NH3 + 5-10-Methylenetetrahydrofolate + Dihydrolipolprotein | cytosol | 2.1.2.10 | peg.2856 and peg.2857 | -
dihydrolipoylprotein:NAD+ oxidoreductase | NAD + Dihydrolipolprotein <=> NADH + H+ + Lipoylprotein | cytosol | 1.8.1.4 | (peg.116) or (peg.2855 and peg.2856) | -